# Other glycan degradation - Paenibacillus sp. FSL H7-0357
KEGG pathway paeh00511
Organism: Paenibacillus sp. FSL H7-0357 (Prokaryotes > Bacteria > Bacilli > Paenibacillus)
The steps and any description are KEGG's general ones. This genome's genes are matched to them by orthology.
Class: Metabolism > Glycan biosynthesis and metabolism

[Genes]
* H70357_08215: glycoside hydrolase [K01190; EC 3.2.1.23]
* H70357_09290: glycosyl transferase family 2 [K01190; EC 3.2.1.23]
* H70357_13430: hypothetical protein [K01190; EC 3.2.1.23]
* H70357_17230: beta-galactosidase [K01190; EC 3.2.1.23]
* H70357_18015: glycoside hydrolase [K01190; EC 3.2.1.23]
* H70357_25955: glycoside hydrolase [K01190; EC 3.2.1.23]
* H70357_30975: beta-galactosidase [K01190; EC 3.2.1.23]
* H70357_04050: alpha-mannosidase [K01191; EC 3.2.1.24]
* H70357_18190: alpha-mannosidase [K01191; EC 3.2.1.24]
* H70357_30720: alpha-mannosidase [K01191; EC 3.2.1.24]
* H70357_30745: alpha-mannosidase [K01191; EC 3.2.1.24]
* H70357_04455: beta-galactosidase [K01192; EC 3.2.1.25]
* H70357_13565: alpha-L-fucosidase [K15923; EC 3.2.1.51]
* H70357_30590: alpha-amylase [K15923; EC 3.2.1.51]
* H70357_02270: glucosylceramidase [K01201; EC 3.2.1.45]
* H70357_08790: glycosyl hydrolase [K01201; EC 3.2.1.45]
* H70357_13460: hypothetical protein [K01201; EC 3.2.1.45]
